1407462.3 (emmamglass/PATHGENN), a genome-scale metabolic model of Helicobacter pylori BM012A: subsystems with one or two reactions
The model file names no subsystems; reactions are grouped by the subsystem or pathway that their identifiers have in BiGG, VMH, KEGG or MetaCyc, so a group may be only a fragment of its pathway.
The model names genes by KEGG entries, such as heb:U063_1249. These are probably homologs, not this organism's own genes.

beta-alanine biosynthesis II
1. Propionate--Coa Ligase (rxn28089_c), EC 6.2.1.1, 6.2.1.17
   CoA + ATP + Propionate => AMP + Propionyl-CoA + PPi + H+  (cytosol)
   Genes: heb:U063_1249 or lok:Loa_02491

Pentose and glucuronate interconversions
1. GALU (rxn38117_c), EC 2.7.7.9
   UTP + Glucose-1-phosphate <=> UDP-glucose + PPi  (cytosol)
   Genes: heb:U063_0950

Cyanoamino acid metabolism
1. Formamidase (rxn33524_c), EC 3.5.1.49
   Formamide + H2O => Formate + NH3  (cytosol)
   Genes: heb:U063_0366
2. (5-Glutamyl)-peptide:amino-acid 5-glutamyltransferase (rxn02791_c), EC 2.3.2.2
   L-3-Cyanoalanine + L-Glutamate <=> gamma-Glutamyl-beta-cyanoalanine + H2O  (cytosol)
   Genes: heb:U063_1434

molybdenum cofactor biosynthesis
1. ATP:molybdopterin adenylyltransferase (rxn16574_c), EC 2.7.7.75
   Molybdopterin + ATP <=> 5'-O-{[({[(5aR,8R,9aR)-2-amino-4-oxo-6-sulfanyl-7-sulfido-3,5,5a,8,9a,10-hexahydro-4H-pyrano[3,2-g]pteridin-8-yl]methoxy}phosphinato)oxy]phosphinato}adenosine + PPi  (cytosol)
   Genes: hhq:HPSH169_04100
2. Adenylyl-Molybdopterin:Molybdate Molybdate Transferase (Amp-Forming) (rxn16583_c), EC 2.10.1.1
   Molybdate + 5'-O-{[({[(5aR,8R,9aR)-2-amino-4-oxo-6-sulfanyl-7-sulfido-3,5,5a,8,9a,10-hexahydro-4H-pyrano[3,2-g]pteridin-8-yl]methoxy}phosphinato)oxy]phosphinato}adenosine + H+ <=> Mo-molybdopterin + H2O + AMP  (cytosol)
   Genes: aai:AARI_04680 or heb:U063_0510

Aminoacyl-tRNA biosynthesis
1. Glu-Trna(Gln):L-Glutamine Amido-Ligase(Adp-Forming) (rxn10534_c), EC 6.3.5.7
   L-Glutamine + Glu-tRNA(Gln) + H2O + ATP <=> L-Glutamate + Gln-tRNA(Gln) + ADP + Phosphate + H+  (cytosol)
   Genes: heb:U063_1134 or heb:U063_0962 or heb:U063_0698
2. Asp-tRNA(Asn):L-glutamine amido-ligase (ADP-forming) (rxn11595_c), EC 6.3.5.6
   Asn-tRNA(Asn) + ADP + Phosphate + L-Glutamate + 2 H+ <=> Asp-tRNA(Asn) + H2O + ATP + L-Glutamine  (cytosol)
   Genes: heb:U063_1134 or heb:U063_0962 or heb:U063_0698

Tryptophan metabolism
1. Hydorogen-peroxide:hydrogen-peroxide oxidoreductase (rxn11962_c), EC 1.11.1.21, 1.11.1.6
   2 3-Hydroxyanthranilate + 4 O2 => 2 O2- + Cinnavalininate + 2 H2O2 + 2 H+  (cytosol)
   Genes: heb:U063_1188 or hpl:HPB8_1087
2. Indole Acetamide Hydrolase (rxn38702_c), EC 3.5.1.4
   Indole-3-acetamide + H2O => Indoleacetate + NH3  (cytosol)
   Genes: hpa:HPAG1_0296

Biosynthesis of ansamycins
1. 1-deoxy-1-imino-D-erythrose 4-phosphate synthase (rxn38499_c), EC 2.2.1.1
   ribose-5-phosphate + Aminofructose 6-phosphate <=> Iminoerythrose 4-phosphate + Sedoheptulose7-phosphate  (cytosol)
   Genes: heb:U063_1292

Carbon fixation in photosynthetic organisms
1. Transketolase, Putative (rxn31366_c), EC 2.2.1.1
   D-fructose-6-phosphate + Glyceraldehyde3-phosphate <=> D-Erythrose4-phosphate + D-Xylulose5-phosphate  (cytosol)
   Genes: heb:U063_1292
2. Sedoheptulose 1,7-Bisphosphate D-Glyceraldehyde-3-Phosphate-Lyase (rxn31868_c), EC 4.1.2.-, 4.1.2.13
   Glycerone-phosphate + D-Erythrose4-phosphate <=> Sedoheptulose 1,7-bisphosphate  (cytosol)
   Genes: heb:U063_0514

cyanate degradation
1. Carbonic acid hydro-lyase (rxn37640_c), EC 4.2.1.1
   H2CO3 + H+ <=> H2O + CO2  (cytosol)
   Genes: hpt:HPSAT_05725 or alg:AQULUS_11450 or arq:BWQ92_12045 or heb:U063_0004

Streptomycin biosynthesis
1. Hexokinase (rxn34232_c), EC 2.7.1.1, 2.7.1.2
   D-Glucose + ATP <=> D-glucose-6-phosphate + ADP + H+  (cytosol)
   Genes: heb:U063_1419
2. myo-Inositol:NAD+ 2-oxidoreductase (rxn00879_c), EC 1.1.1.18
   L-Inositol + NAD <=> 2-Inosose + NADH + H+  (cytosol)
   Genes: bsau:DWV08_14330

Chloroalkane and chloroalkene degradation
1. Reduced Ferredoxin:Acetylene Oxidoreductase (Atp-Hydrolysing) (rxn06926_c), EC 1.18.6.1
   Ethyne + H2O + ATP + H+ + Reducedferredoxin <=> Ethylene + ADP + Phosphate + Oxidizedferredoxin  (cytosol)
   Genes: cfm:BJL90_12460 or mvu:Metvu_0884
2. cis-3-Chloro-2-propene-1-ol:NAD+ oxidoreductase (rxn14089_c), EC 1.1.1.1
   cis-3-Chloro-2-propene-1-ol + NAD <=> cis-3-Chloroallyl aldehyde + NADH + H+  (cytosol)
   Genes: hya:HY04AAS1_1631

Synthesis and degradation of ketone bodies
1. Succinyl-Coa:Acetoacetate Coa-Transferase (rxn00290_c), EC 2.8.3.5
   Acetoacetate + Succinyl-CoA <=> Acetoacetyl-CoA + Succinate  (cytosol)
   Genes: hpa:HPAG1_0677 or bfv:C628_06315 or heb:U063_0995

Metabolism of xenobiotics by cytochrome P450
1. Trichloroethanol:NAD+ oxidoreductase (rxn32682_c), EC 1.1.1.1
   Chloral hydrate + NADH + H+ <=> Trichloroethanol + H2O + NAD  (cytosol)
   Genes: hya:HY04AAS1_1631

Naphthalene degradation
1. Alcohol:Nad+ Oxidoreductase (rxn31891_c), EC 1.1.1.1
   (2-Naphthyl)methanol + NAD <=> 2-Naphthaldehyde + NADH + H+  (cytosol)
   Genes: hya:HY04AAS1_1631
2. 1-Hydroxymethylnaphthalene:Nad+ Oxidoreductase (rxn04726_c), EC 1.1.1.1
   1-Naphthalenemethanol + NAD <=> 1-Naphthaldehyde + NADH + H+  (cytosol)
   Genes: hya:HY04AAS1_1631

Fatty Acid Degradation
1. primary_alcohol:NAD+ oxidoreductase (rxn05871_c), EC 1.1.1.1, 1.1.1.71
   1-Alcohol + NAD <=> RCHO + NADH + H+  (cytosol)
   Genes: hya:HY04AAS1_1631
2. Acetyl-Coa C-Acyltransferase, Putative / 3-Ketoacyl-Coa Thiolase, Putative (rxn31210_c), EC 2.3.1.9
   2 Acetyl-CoA <=> CoA + Acetoacetyl-CoA  (cytosol)
   Genes: heb:U063_0994

Tyrosine metabolism
1. 3,4-Dihydroxyphenylglycolaldehyde Reductase (rxn38318_c), EC 1.1.1.1
   3,4-Dihydroxymandelaldehyde + NADH + H+ <=> 3,4-Dihydroxyphenylethyleneglycol + NAD  (cytosol)
   Genes: hya:HY04AAS1_1631

Retinol metabolism
1. Retinol Dehydrogenase (rxn32074_c), EC 1.1.1.1, 1.1.1.105
   Retinol + NAD <=> Retinal + NADH + H+  (cytosol)
   Genes: hya:HY04AAS1_1631

Limonene and pinene degradation
1. Perillyl-alcohol:NAD+ oxidoreductase (rxn02772_c), EC 1.1.1.144
   Perillyl alcohol + NAD <=> Perillaldehyde + NADH + H+  (cytosol)
   Genes: ag:AAC25032

Benzoate degradation
1. 4-oxalocrotonate tautomerase (rxn02788_c), EC 5.3.2.-, 5.3.2.6
   2-Hydroxymuconate <=> 4-Oxalocrotonate  (cytosol)
   Genes: hhp:HPSH112_04800

Xylene degradation
1. 2-Hydroxy-5-Methyl-Cis,Cis-Muconate 2-Oxo-5-Methyl-Cis-Muconate Isomerase (rxn03690_c), EC 5.3.2.-
   2-Hydroxy-5-methyl-cis,cis-muconate <=> 2-Oxo-5-methyl-cis-muconate  (cytosol)
   Genes: hhp:HPSH112_04800

S-methyl-5'-thioadenosine degradation III
1. S-Methyl-5'-Thioadenosine Amidohydrolase (rxn16503_c), EC 3.5.4.31
   H2O + H+ + 5-Methylthioadenosine <=> 5'-Deoxy-5'-methylthioinosine + NH3  (cytosol)
   Genes: mig:Metig_0166

enterobacterial common antigen biosynthesis
1. Udp-N-Acetyl-D-Glucosamine:Undecaprenyl-Phosphate N-Acetyl-D-Glucosamine Phosphotransferase (rxn08040_c), EC 2.7.8.33
   UDP-N-acetylglucosamine + Undecaprenylphosphate <=> Undecaprenyl diphospho N-acetyl-glucosamine + UMP  (cytosol)
   Genes: hpyg:HPOKI673_00050

beta-Alanine metabolism
1. L-Aspartate 1-Carboxy-Lyase (Beta-Alanine-Forming) (rxn00346_c), EC 4.1.1.11, 4.1.1.15
   L-Aspartate + H+ => beta-Alanine + CO2  (cytosol)
   Genes: hey:MWE_1561 or heb:U063_0035
2. Pantoate:Beta-Alanine Ligase (Amp-Forming) (rxn35352_c), EC 6.3.2.1
   Pantoate + ATP + beta-Alanine => PAN + PPi + AMP + 2 H+  (cytosol)
   Genes: heb:U063_0006

Glycosphingolipid biosynthesis - ganglio series
1. N-Acetyl-D-galactosaminyl-(N-acetylneuraminyl)-D-galactosyl-D- glucosylceramide N-acetylhexosaminohydrolase (rxn15478_c), EC 3.2.1.52
   GM2 + H2O <=> N-Acetyl-beta-D-galactosamine + GM3  (cytosol)
   Genes: gdj:Gdia_1396

Fatty acid elongation
1. Acetyl-Coa C-Acyltransferase, Putative / 3-Ketoacyl-Coa Thiolase, Putative (rxn19980_c), EC 2.3.1.16, 2.3.1.9
   Butyryl-CoA + Acetyl-CoA <=> 3-Oxohexanoyl-CoA + CoA  (cytosol)
   Genes: heb:U063_0994

Sphingolipid metabolism
1. Sulfatide sulfohydrolase (rxn06798_c), EC 3.1.6.1, 3.1.6.8
   Sulfatide + H2O <=> Cerebroside + Sulfate + H+  (cytosol)
   Genes: vir:X953_15095

Steroid hormone biosynthesis
1. Estrone 3-sulfate sulfohydrolase (rxn02798_c), EC 3.1.6.1, 3.1.6.2
   Estrone 3-sulfate + H2O => Estrone + Sulfate + H+  (cytosol)
   Genes: vir:X953_15095

superpathway of (Kdo)2-lipid A biosynthesis
1. D-Arabinose-5-Phosphate Aldose-Ketose-Isomerase (rxn32044_c), EC 5.3.1.13
   D-Ribulose5-phosphate <=> D-Arabinose5-phosphate  (cytosol)
   Genes: heb:U063_0244

Biosynthesis of unsaturated fatty acids
1. rxn07573 (rxn07573_c), EC 1.1.1.-
   3-Oxostearoyl-CoA + NADPH + H+ <=> 3-Hydroxystearoyl-CoA + NADP  (cytosol)
   Genes: pmx:PERMA_1399 or heb:U063_0867

Styrene degradation
1. Acrylamidase (rxn38278_c), EC 3.5.1.4
   Acrylamide + H2O => Acrylate + NH3  (cytosol)
   Genes: hpa:HPAG1_0296

Kdo transfer to lipid IVA III (Chlamydia)
1. Cmp-3-Deoxy-D-Manno-Oct-2-Ulosonate:(Kdo)2-Lipid Iva 3-Deoxy-D-Manno-Oct-2-Ulosonate Transferase [(2->8) Glycosidic Bond-Forming] (rxn16607_c), EC 2.4.99.14
   CMP-KDO + kdo2-lipid iva <=> Kdo3-lipid IVA + CMP + H+  (cytosol)
   Genes: hhl:Halha_2401 or heb:U063_0715 or aace:A0U92_05830

benzoyl-CoA degradation I (aerobic)
1. Benzoyl-Coa,Nadph:Oxygen Oxidoreductase (2,3-Hydroxylating) (rxn16399_c), EC 1.14.12.21, 1.14.13.208
   Benzoyl-CoA + NADPH + O2 + H+ => 2,3-Dihydro-2,3-dihydroxybenzoyl-CoA + H2O + NADP  (cytosol)
   Genes: ppk:U875_06790

Galactose metabolism
1. 4-epimerase (rxn38829_c), EC 5.1.3.2
   UDP-glucose <=> UDP-galactose  (cytosol)
   Genes: heb:U063_1409

base-degraded thiamine salvage
1. 4-amino-5-aminomethyl-2-methylpyrimidine aminohydrolase (rxn16839_c), EC 3.5.99.2
   NH3 + Toxopyrimidine => (4-amino-2-methylpyrimidin-5-yl)methanaminium + H2O + H+  (cytosol)
   Genes: heb:U063_0319

Phenylpropanoid biosynthesis
1. phenylacrylic acid decarboxylase (rxn02118_c), EC 4.1.1.-
   4-Coumarate + H+ => 4-Vinylphenol + CO2  (cytosol)
   Genes: heb:U063_1498
2. rxn02415 (rxn02415_c), EC 4.1.1.-
   Caffeate + H+ => 3,4-Dihydroxystyrene + CO2  (cytosol)
   Genes: heb:U063_1498

D-Alanine metabolism
1. ALAR (rxn38030_c), EC 5.1.1.1
   L-Alanine <=> D-Alanine  (cytosol)
   Genes: heb:U063_0735
2. ALAALAr (rxn38070_c), EC 6.3.2.4
   2 D-Alanine + ATP => ADP + Phosphate + H+ + Ala-Ala  (cytosol)
   Genes: heb:U063_1042

superpathway of seleno-compound metabolism
1. O3-Acetyl-L-serine acetate-lyase (adding hydrogen sulfide) (rxn35480_c), EC 2.5.1.47
   O-Acetyl-L-serine + Selenide <=> Selenocysteine + Acetate  (cytosol)
   Genes: heb:U063_0450

Inositol phosphate metabolism
1. D-Chiro-Inositol:Nad+ Oxidoreductase (rxn16798_c), EC 1.1.1.18, 1.1.1.369
   (+)-chiro-inositol + NAD <=> (2R,3R,4S,5S,6R)-2,3,4,5,6-pentahydroxycyclohexanone + NADH + H+  (cytosol)
   Genes: bsau:DWV08_14330

trehalose degradation I (low osmolarity)
1. R06113 (rxn15074_c), EC 3.2.1.122, 3.2.1.93
   H2O + Trehalose 6-phosphate <=> beta-D-Glucose + beta-D-Glucose 6-phosphate  (cytosol)
   Genes: elp:P12B_c3817

L-methionine biosynthesis IV (archaea)
1. rxn41427_c, EC 2.8.1.m
   2 Reduced-ferredoxins + 3 H+ + H2S + L-Aspartate4-semialdehyde <=> 2 Oxidized-ferredoxins + H2O + Homocysteine  (cytosol)

nitrogen fixation II (flavodoxin)
1. Reduced Flavodoxin:Dinitrogen Oxidoreductase (Atp-Hydrolysing) (rxn20288_c), EC 1.19.6.1
   6 Reduced-flavodoxins + H2O + ATP + 7 H+ + N2 <=> 6 Oxidized-flavodoxins + ADP + Phosphate + 2 NH3  (cytosol)

nitrate reduction I (denitrification)
1. Trans-Rxn0-239.Cp (rxn09004_c)
   Nitrite [extracellular] + Nitrate [extracellular] <=> Nitrate [cytosol] + Nitrite [cytosol]

archaetidylserine and archaetidylethanolamine biosynthesis
1. rxn45744_c
   (2S)-2,3-bis{[(3R,7R,11R)-3,7,11,15-tetramethylhexadecyl]oxy}propyl phosphate + 16 Oxidized-ferredoxins <=> 2,3-Bis-O-(geranylgeranyl)glycerol 1-phosphate + 16 H+ + 16 Reduced-ferredoxins  (cytosol)
2. rxn46348_c, EC 1.3.1.101
   8 NAD(P)+ + (2S)-2,3-bis{[(3R,7R,11R)-3,7,11,15-tetramethylhexadecyl]oxy}propyl phosphate <=> 8 H+ + 2,3-Bis-O-(geranylgeranyl)glycerol 1-phosphate + 8 NADH-P-OR-NOP  (cytosol)

L-lysine biosynthesis I
1. L-Aspartate-4-Semialdehyde Hydro-Lyase (Adding Pyruvate And Cyclizing) (rxn01644_c), EC 4.2.1.52
   Pyruvate + L-Aspartate4-semialdehyde => Dihydrodipicolinate + 2 H2O + H+  (cytosol)

nitrite-dependent anaerobic methane oxidation
1. R09996 (rxn16842_c)
   2 NO <=> O2 + N2  (cytosol)

iron reduction and absorption
1. RXN-9458.ce (rxn25583_c)
   2 Fe2+ [extracellular] <=> 2 Fe2+ [cytosol]

oxalate degradation I
1. rxn45616_c, EC 1.2.7.10
   Oxalate + 2 Oxidized-ferredoxins <=> 2 CO2 + 2 Reduced-ferredoxins  (cytosol)

nitrogen fixation I (ferredoxin)
1. NITROGENASE-RXN (rxn20289_c), EC 1.18.6.1
   16 H2O + 16 ATP + N2 + 8 Reduced-ferredoxins <=> 16 ADP + 16 Phosphate + 2 NH3 + 6 H+ + H2 + 8 Oxidized-ferredoxins  (cytosol)